Fatty acid synthesis in an organism or community that the file does not name
Subsystem of SRR9275402.asm1 (Gibbons-Lab/2021_microbiome_course_data), a genome-scale metabolic model of an organism or community that the file does not name. It holds 4 reactions and 7 genes.
The model file names no subsystems; reactions are grouped by the subsystem or pathway that their identifiers have in BiGG, VMH, KEGG or MetaCyc, so a group may be only a fragment of its pathway.

- Dodecanoyl-ACP (n-C12:0ACP) + 2 H+ + Malonyl-[acyl-carrier protein] + Nicotinamide adenine dinucleotide phosphate - reduced => Acyl carrier protein + CO2 + H2O + Nicotinamide adenine dinucleotide phosphate + Cis-tetradec-7-enoyl-[acyl-carrier protein] (n-C14:1) in the cytosol. Fatty acid biosynthesis (n-C14:1), encoded by (k141_23_165 and k141_289_153 and k141_372_31 and k141_390_170) or (k141_23_165 and k141_289_153 and k141_390_170 and k141_62_70).
- Acetyl-CoA + 23 H+ + 8 Malonyl CoA + 16 Nicotinamide adenine dinucleotide phosphate - reduced => 8 CO2 + 9 Coenzyme A + 7 H2O + 16 Nicotinamide adenine dinucleotide phosphate + Octadecanoate (n-C18:0) in the cytosol. B-ketoacyl synthetase (octadecanoate) (EC 2.3.1.41), encoded by (k141_23_165 and k141_289_153 and k141_372_31 and k141_372_84) or (k141_23_165 and k141_289_153 and k141_372_31 and k141_372_84 and k141_413_90).
- Acetyl-CoA + 22 H+ + 8 Malonyl CoA + 15 Nicotinamide adenine dinucleotide phosphate - reduced => 8 CO2 + 9 Coenzyme A + 7 H2O + 15 Nicotinamide adenine dinucleotide phosphate + Octadecenoate (n-C18:1) in the cytosol. B-ketoacyl synthetase (n-C18:1), encoded by (k141_23_165 and k141_289_153 and k141_372_31 and k141_372_84) or (k141_23_165 and k141_289_153 and k141_372_31 and k141_372_84 and k141_413_90).
- Acetyl-CoA + 19 H+ + 7 Malonyl CoA + 13 Nicotinamide adenine dinucleotide phosphate - reduced => 7 CO2 + 8 Coenzyme A + 6 H2O + Hexadecenoate (n-C16:1) + 13 Nicotinamide adenine dinucleotide phosphate in the cytosol. B-ketoacyl synthetase (n-C16:1), encoded by (k141_23_165 and k141_289_153 and k141_372_31 and k141_372_84) or (k141_23_165 and k141_289_153 and k141_372_31 and k141_372_84 and k141_413_90).